# Metabolic pathways - Mycobacterium noviomagense (part 4 of 8)
KEGG pathway mnv01100
Organism: Mycobacterium noviomagense (Prokaryotes > Bacteria > Actinomycetota > Mycobacterium)
Projected from a reference pathway through KEGG orthologs, so not all of it need apply to this organism.
Only part of this genome's gene assignments is listed here.

[Meromycolic acid biosynthesis, initiation and elongation FAS II (KasA) (module M00885, partly present)]
Step 7: Long-chain trans-2-enoyl-[acyl-carrier protein] => Long-chain acyl-[acyl-carrier protein]. Long-chain acyl-[acyl-carrier protein] + NAD+ <=> Long-chain trans-2-enoyl-[acyl-carrier protein] + NADH + H+ (R13261, EC 1.3.1.118). Catalysed by meromycolic acid enoyl-[acyl-carrier protein] reductase: inhA (MNVI_37780).
Step 8: From the product of step 2: Very-long-chain acyl-[acyl-carrier protein] + Malonyl-[acyl-carrier protein] => Very-long-chain 3-oxoacyl-[acyl-carrier protein]. Very-long-chain acyl-[acyl-carrier protein] + Malonyl-[acyl-carrier protein] <=> Very-long-chain 3-oxoacyl-[acyl-carrier protein] + CO2 + Acyl-carrier protein (R13262, EC 2.3.1.293). Catalysed by meromycolic acid 3-oxoacyl-[acyl-carrier protein] synthase I: kasA.
Step 9: Very-long-chain 3-oxoacyl-[acyl-carrier protein] => Very-long-chain (3R)-3-hydroxyacyl-[acyl-carrier protein]. Very-long-chain (3R)-3-hydroxyacyl-[acyl-carrier protein] + NADP+ <=> Very-long-chain 3-oxoacyl-[acyl-carrier protein] + NADPH + H+ (R13263, EC 1.1.1.-). Catalysed by meromycolic acid 3-oxoacyl-[acyl-carrier protein] reductase: fabG1.
Step 10: Very-long-chain (3R)-3-hydroxyacyl-[acyl-carrier protein] => Very-long-chain trans-2-enoyl-[acyl-carrier protein]. Very-long-chain (3R)-3-hydroxyacyl-[acyl-carrier protein] <=> Very-long-chain trans-2-enoyl-[acyl-carrier protein] + H2O (R13264, EC 4.2.1.-). Catalysed by meromycolic acid (3R)-3-hydroxyacyl-[acyl-carrier protein] dehydratase HadB: hadB; meromycolic acid (3R)-3-hydroxyacyl-[acyl-carrier protein] dehydratase HadAB: MNVI_17600.
Step 11: Very-long-chain trans-2-enoyl-[acyl-carrier protein] => Very-long-chain acyl-[acyl-carrier protein]. Very-long-chain acyl-[acyl-carrier protein] + NAD+ <=> Very-long-chain trans-2-enoyl-[acyl-carrier protein] + NADH + H+ (R13265, EC 1.3.1.118). Catalysed by meromycolic acid enoyl-[acyl-carrier protein] reductase: inhA.
Step 12: From the product of step 2: Ultra-long-chain mono-unsaturated acyl-[acyl-carrier protein] + Malonyl-[acyl-carrier protein] <=> Ultra-long-chain mono-unsaturated 3-oxo-fatty acyl-[acyl-carrier protein]. Ultra-long-chain mono-unsaturated acyl-[acyl-carrier protein] + Malonyl-[acyl-carrier protein] <=> Ultra-long-chain mono-unsaturated 3-oxo-fatty acyl-[acyl-carrier protein] + CO2 + Acyl-carrier protein (R13266, EC 2.3.1.293). Catalysed by meromycolic acid 3-oxoacyl-[acyl-carrier protein] synthase I: kasA.
Step 13: Ultra-long-chain mono-unsaturated 3-oxo-fatty acyl-[acyl-carrier protein] <=> Ultra-long-chain mono-unsaturated (3R)-3-hydroxyacyl-[acyl-carrier protein]. Ultra-long-chain mono-unsaturated (3R)-3-hydroxyacyl-[acyl-carrier protein] + NADP+ <=> Ultra-long-chain mono-unsaturated 3-oxo-fatty acyl-[acyl-carrier protein] + NADPH + H+ (R13267, EC 1.1.1.-). Catalysed by meromycolic acid 3-oxoacyl-[acyl-carrier protein] reductase: fabG1.
Step 14: Ultra-long-chain mono-unsaturated (3R)-3-hydroxyacyl-[acyl-carrier protein] <=> Ultra-long-chain mono-unsaturated trans-2-enoyl-[acyl-carrier protein]. Ultra-long-chain mono-unsaturated (3R)-3-hydroxyacyl-[acyl-carrier protein] <=> Ultra-long-chain mono-unsaturated trans-2-enoyl-[acyl-carrier protein] + H2O (R13268, EC 4.2.1.-). Catalysed by meromycolic acid (3R)-3-hydroxyacyl-[acyl-carrier protein] dehydratase HadB: hadB; meromycolic acid (3R)-3-hydroxyacyl-[acyl-carrier protein] dehydratase HadAB: MNVI_17600.
Step 15: Ultra-long-chain mono-unsaturated trans-2-enoyl-[acyl-carrier protein] <=> Ultra-long-chain mono-unsaturated acyl-[acyl-carrier protein]. Ultra-long-chain mono-unsaturated acyl-[acyl-carrier protein] + NAD+ <=> Ultra-long-chain mono-unsaturated trans-2-enoyl-[acyl-carrier protein] + NADH + H+ (R13269, EC 1.3.1.118). Catalysed by meromycolic acid enoyl-[acyl-carrier protein] reductase: inhA.

[Reductive citrate cycle (Arnon-Buchanan cycle) (module M00173, partly present)]
Step 1: Acetyl-CoA <=> Pyruvate. Reaction R01196 (MNVI_01700, korB), as in the alternative to steps 1-3 of module M00307.
Step 2: Pyruvate <=> Phosphoenolpyruvate. ATP + Pyruvate + H2O <=> AMP + Phosphoenolpyruvate + Orthophosphate (R00199, EC 2.7.9.2). Catalysed by pyruvate, water dikinase: MNVI_35830. Alternatively: ATP + Pyruvate + Orthophosphate <=> AMP + Phosphoenolpyruvate + Diphosphate (R00206, EC 2.7.9.1). Catalysed by pyruvate, orthophosphate dikinase: ppdK (MNVI_05850).
Step 3: Phosphoenolpyruvate <=> Oxaloacetate. Orthophosphate + Oxaloacetate <=> H2O + Phosphoenolpyruvate + CO2 (R00345, EC 4.1.1.31). Catalysed by phosphoenolpyruvate carboxylase: ppc (MNVI_37320).
Step 4: Oxaloacetate <=> (S)-Malate. Reaction R00342 (mdh), as in step 10 of module M00009.
Step 5: (S)-Malate <=> Fumarate. Reaction R01082 (fumC), as in step 9 of module M00009.
Step 6: Fumarate <=> Succinate. Reaction R02164 (MNVI_20080, sdhA, MNVI_20070, sdhB, MNVI_27380, sdhD), as in step 8 of module M00009.
Step 7: Succinate <=> Succinyl-CoA. Reaction R00405 (sucD, sucC), as in step 7 of module M00009.
Step 8: Succinyl-CoA <=> 2-Oxoglutarate. Reaction R01197 (MNVI_01700, korB), as in the alternative to steps 4-5 of module M00009.
Step 9: 2-Oxoglutarate <=> Isocitrate. Reaction R00267 (icd2, icd), as in step 3 of module M00009.
Step 10: Isocitrate <=> cis-Aconitate. Reaction R01900 (MNVI_37060, acn), as in step 2 of module M00009.
Step 11: cis-Aconitate <=> Citrate. Reaction R01325 (MNVI_37060, acn), as in step 2 of module M00009.
Step 12: Citrate <=> (3S)-Citryl-CoA. Reaction R01322.
Step 13: (3S)-Citryl-CoA <=> Oxaloacetate + Acetyl-CoA. Reaction R00354.

[Tetrahydrofolate biosynthesis, GTP => THF (module M00126, partly present)]
Step 1: GTP <=> Formamidopyrimidine nucleoside triphosphate. GTP + H2O <=> Formamidopyrimidine nucleoside triphosphate (R00428, EC 3.5.4.16). Catalysed by GTP cyclohydrolase IA: folE (MNVI_12930).
Step 2: Formamidopyrimidine nucleoside triphosphate <=> 2,5-Diaminopyrimidine nucleoside triphosphate. Formamidopyrimidine nucleoside triphosphate + H2O <=> 2,5-Diaminopyrimidine nucleoside triphosphate + Formate (R05046, EC 3.5.4.16). Catalysed by GTP cyclohydrolase IA: folE.
Step 3: 2,5-Diaminopyrimidine nucleoside triphosphate <=> 2,5-Diamino-6-(5'-triphosphoryl-3',4'-trihydroxy-2'-oxopentyl)-amino-4-oxopyrimidine (R05048, EC 3.5.4.16). Catalysed by GTP cyclohydrolase IA: folE.
Step 4: 2,5-Diamino-6-(5'-triphosphoryl-3',4'-trihydroxy-2'-oxopentyl)-amino-4-oxopyrimidine <=> 7,8-Dihydroneopterin 3'-triphosphate. 7,8-Dihydroneopterin 3'-triphosphate + H2O <=> 2,5-Diamino-6-(5'-triphosphoryl-3',4'-trihydroxy-2'-oxopentyl)-amino-4-oxopyrimidine (R04639, EC 3.5.4.16). Catalysed by GTP cyclohydrolase IA: folE.
Step 5: 7,8-Dihydroneopterin 3'-triphosphate <=> Dihydroneopterin phosphate. Reaction R04638.
Step 6: Dihydroneopterin phosphate <=> 7,8-Dihydroneopterin. Reaction R04621.
Step 7: 7,8-Dihydroneopterin <=> 6-(Hydroxymethyl)-7,8-dihydropterin. 7,8-Dihydroneopterin <=> Glycolaldehyde + 6-(Hydroxymethyl)-7,8-dihydropterin (R03504, EC 4.1.2.25). Catalysed by 7,8-dihydroneopterin aldolase/epimerase/oxygenase: folB (MNVI_12910).
Step 8: 6-(Hydroxymethyl)-7,8-dihydropterin <=> 6-Hydroxymethyl-7,8-dihydropterin diphosphate. ATP + 6-(Hydroxymethyl)-7,8-dihydropterin <=> AMP + 6-Hydroxymethyl-7,8-dihydropterin diphosphate (R03503, EC 2.7.6.3). Catalysed by 2-amino-4-hydroxy-6-hydroxymethyldihydropteridine diphosphokinase: folK (MNVI_12900).
Step 9: From the product of step 7: 6-(Hydroxymethyl)-7,8-dihydropterin <=> Dihydropteroate. 6-(Hydroxymethyl)-7,8-dihydropterin + 4-Aminobenzoate <=> Dihydropteroate + H2O (R03066, EC 2.5.1.15). Catalysed by dihydropteroate synthase: folP1 (MNVI_12920).
Step 10: From the product of step 8: 6-Hydroxymethyl-7,8-dihydropterin diphosphate <=> Dihydropteroate. 6-Hydroxymethyl-7,8-dihydropterin diphosphate + 4-Aminobenzoate <=> Diphosphate + Dihydropteroate (R03067, EC 2.5.1.15). Catalysed by dihydropteroate synthase: folP1.
Step 11: Dihydropteroate <=> Dihydrofolate. ATP + Dihydropteroate + L-Glutamate <=> ADP + Orthophosphate + Dihydrofolate (R02237, EC 6.3.2.12, 6.3.2.17). Catalysed by dihydrofolate synthase / folylpolyglutamate synthase: folC (MNVI_01600).
Step 12: Dihydrofolate <=> Tetrahydrofolate. Tetrahydrofolate + NAD+ <=> Dihydrofolate + NADH + H+ (R00936, EC 1.5.1.3). Catalysed by dihydrofolate reductase: folA (MNVI_33550). Alternatively: Tetrahydrofolate + NADP+ <=> Dihydrofolate + NADPH + H+ (R00939, EC 1.5.1.3). Catalysed by dihydrofolate reductase: folA.

[Cobalamin biosynthesis, aerobic, uroporphyrinogen III => precorrin 2 => cobyrinate a,c-diamide (module M00925, partly present)]
Step 1: Uroporphyrinogen III <=> Precorrin 2. Reaction R03194 (cysG, hemD), as in step 6 of module M00846.
Step 2: Precorrin 2 <=> Precorrin 3A. S-Adenosyl-L-methionine + Precorrin 2 <=> S-Adenosyl-L-homocysteine + Precorrin 3A + H+ (R03948, EC 2.1.1.130). Catalysed by precorrin-2 C20-methyltransferase / precorrin-3B C17-methyltransferase: cobIJ (MNVI_43140).
Step 3: Precorrin 3A <=> Precorrin 3B. Precorrin 3A + Oxygen + NADH + H+ <=> Precorrin 3B + NAD+ + H2O (R05217, EC 1.14.13.83). Catalysed by precorrin-3B synthase: cobG (MNVI_43120).
Step 4: Precorrin 3B <=> Precorrin 4. S-Adenosyl-L-methionine + Precorrin 3B <=> S-Adenosyl-L-homocysteine + Precorrin 4 (R05180, EC 2.1.1.131). Catalysed by precorrin-2 C20-methyltransferase / precorrin-3B C17-methyltransferase: cobIJ.
Step 5: Precorrin 4 <=> Precorrin 5. S-Adenosyl-L-methionine + Precorrin 4 <=> S-Adenosyl-L-homocysteine + Precorrin 5 (R05181, EC 2.1.1.133). Catalysed by precorrin-4/cobalt-precorrin-4 C11-methyltransferase: cobM (MNVI_43190).
Step 6: Precorrin 5 <=> Precorrin 6X. Precorrin 6X + Acetate + S-Adenosyl-L-homocysteine <=> Precorrin 5 + S-Adenosyl-L-methionine + H2O (R05219, EC 2.1.1.152). Catalysed by precorrin-6A synthase: cobF (MNVI_08040).
Step 7: Precorrin 6X <=> Precorrin 6Y. Precorrin 6Y + NADP+ <=> Precorrin 6X + NADPH + H+ (R05150, EC 1.3.1.54). Catalysed by precorrin-6A/cobalt-precorrin-6A reductase: cobK (MNVI_43180).
Step 8: Precorrin 6Y <=> Precorrin 8X. 2 S-Adenosyl-L-methionine + Precorrin 6Y <=> 2 S-Adenosyl-L-homocysteine + Precorrin 8X + CO2 (R05149, EC 2.1.1.132). Catalysed by precorrin-6B C5,15-methyltransferase / cobalt-precorrin-6B C5,C15-methyltransferase: cobL (MNVI_43200).
Step 9: Precorrin 8X <=> Hydrogenobyrinate (R05177, EC 5.4.99.61). Catalysed by precorrin-8X/cobalt-precorrin-8 methylmutase: cobH (MNVI_43130).
Step 10: Hydrogenobyrinate <=> Hydrogenobyrinate a,c diamide. Hydrogenobyrinate + 2 L-Glutamine + 2 ATP + 2 H2O <=> Hydrogenobyrinate a,c diamide + 2 Orthophosphate + 2 L-Glutamate + 2 ADP (R05224, EC 6.3.5.9). Catalysed by cobyrinic acid a,c-diamide synthase: cobB_3 (MNVI_32740).
Step 11: Hydrogenobyrinate a,c diamide <=> Cob(II)yrinate a,c diamide. Hydrogenobyrinate a,c diamide + Cobalt ion + ATP + H2O <=> Cob(II)yrinate a,c diamide + Orthophosphate + ADP + H+ (R05227, EC 6.6.1.2). Catalysed by cobaltochelatase CobN: cobN (MNVI_43060).

[Heme biosynthesis, plants and bacteria, glutamate => heme (module M00121, partly present)]
Step 1: L-Glutamate <=> L-Glutamyl-tRNA(Glu). tRNA(Glu) + L-Glutamate + ATP <=> L-Glutamyl-tRNA(Glu) + Diphosphate + AMP (R05578, EC 6.1.1.17). Catalysed by glutamyl-tRNA synthetase: gltX (MNVI_31410).
Step 2: L-Glutamyl-tRNA(Glu) <=> (S)-4-Amino-5-oxopentanoate. Reaction R04109 (hemA), as in step 1 of module M00846.
Step 3: (S)-4-Amino-5-oxopentanoate <=> 5-Aminolevulinate. Reaction R02272 (hemL), as in step 2 of module M00846.
Step 4: 5-Aminolevulinate <=> Porphobilinogen. Reaction R00036 (hemB), as in step 3 of module M00846.
Step 5: Porphobilinogen <=> Hydroxymethylbilane. Reaction R00084 (hemC), as in step 4 of module M00846.
Step 6: Hydroxymethylbilane <=> Uroporphyrinogen III. Reaction R03165 (hemD), as in step 5 of module M00846.
Step 7: Uroporphyrinogen III <=> Coproporphyrinogen III. Uroporphyrinogen III <=> Coproporphyrinogen III + 4 CO2 (R03197, EC 4.1.1.37). Catalysed by uroporphyrinogen decarboxylase: hemE (MNVI_34590).
Step 8: Coproporphyrinogen III <=> Protoporphyrinogen IX. Reaction R03220 or R06895.
Step 9: Protoporphyrinogen IX <=> Protoporphyrin. Protoporphyrinogen IX + 3 Oxygen <=> Protoporphyrin + 3 Hydrogen peroxide (R03222, EC 1.3.3.4). Catalysed by protoporphyrinogen/coproporphyrinogen III oxidase: hemY (MNVI_34600).
Step 10: Protoporphyrin <=> Heme. Protoporphyrin + Fe2+ <=> Heme + 2 H+ (R00310, EC 4.98.1.1). Catalysed by protoporphyrin/coproporphyrin ferrochelatase: hemH (MNVI_37790).

[Riboflavin biosynthesis, plants and bacteria, GTP => riboflavin/FMN/FAD (module M00125, partly present)]
Step 1: GTP <=> 2,5-Diamino-6-(5-phospho-D-ribosylamino)pyrimidin-4(3H)-one. GTP + 4 H2O <=> Formate + 2,5-Diamino-6-(5-phospho-D-ribosylamino)pyrimidin-4(3H)-one + 2 Orthophosphate (R00425, EC 3.5.4.25). Catalysed by 3,4-dihydroxy 2-butanone 4-phosphate synthase / GTP cyclohydrolase II: ribBA (MNVI_37160).
Step 2: 2,5-Diamino-6-(5-phospho-D-ribosylamino)pyrimidin-4(3H)-one <=> 5-Amino-6-(5'-phosphoribosylamino)uracil. 2,5-Diamino-6-(5-phospho-D-ribosylamino)pyrimidin-4(3H)-one + H2O <=> 5-Amino-6-(5'-phosphoribosylamino)uracil + Ammonia (R03459, EC 3.5.4.26). Catalysed by diaminohydroxyphosphoribosylaminopyrimidine deaminase / 5-amino-6-(5-phosphoribosylamino)uracil reductase: ribD_2 (MNVI_37120).
Step 3: 5-Amino-6-(5'-phosphoribosylamino)uracil <=> 5-Amino-6-(5'-phospho-D-ribitylamino)uracil. 5-Amino-6-(5'-phospho-D-ribitylamino)uracil + NADP+ <=> 5-Amino-6-(5'-phosphoribosylamino)uracil + NADPH + H+ (R03458, EC 1.1.1.193). Catalysed by diaminohydroxyphosphoribosylaminopyrimidine deaminase / 5-amino-6-(5-phosphoribosylamino)uracil reductase: ribD_2.
Step 4: 5-Amino-6-(5'-phospho-D-ribitylamino)uracil <=> 5-Amino-6-(1-D-ribitylamino)uracil. Reaction R07280.
Step 5: New starting compound: D-Ribulose 5-phosphate <=> L-3,4-Dihydroxybutan-2-one 4-phosphate. D-Ribulose 5-phosphate <=> L-3,4-Dihydroxybutan-2-one 4-phosphate + Formate (R07281, EC 4.1.99.12). Catalysed by 3,4-dihydroxy 2-butanone 4-phosphate synthase / GTP cyclohydrolase II: ribBA.
Step 6: 5-Amino-6-(1-D-ribitylamino)uracil + L-3,4-Dihydroxybutan-2-one 4-phosphate <=> 6,7-Dimethyl-8-(D-ribityl)lumazine. 5-Amino-6-(1-D-ribitylamino)uracil + L-3,4-Dihydroxybutan-2-one 4-phosphate <=> 6,7-Dimethyl-8-(D-ribityl)lumazine + 2 H2O + Orthophosphate (R04457, EC 2.5.1.78). Catalysed by 6,7-dimethyl-8-ribityllumazine synthase: ribH (MNVI_37170).
Step 7: 6,7-Dimethyl-8-(D-ribityl)lumazine <=> Riboflavin. 2 6,7-Dimethyl-8-(D-ribityl)lumazine <=> Riboflavin + 5-Amino-6-(1-D-ribitylamino)uracil (R00066, EC 2.5.1.9). Catalysed by riboflavin synthase: ribE (MNVI_37150).
Step 8: Riboflavin <=> FMN. ATP + Riboflavin <=> ADP + FMN (R00549, EC 2.7.1.26). Catalysed by riboflavin kinase / FMN adenylyltransferase: ribF (MNVI_33270).
Step 9: FMN <=> FAD. ATP + FMN <=> Diphosphate + FAD (R00161, EC 2.7.7.2). Catalysed by riboflavin kinase / FMN adenylyltransferase: ribF.

[Heme biosynthesis, bacteria, glutamyl-tRNA => coproporphyrin III => heme (module M00926, partly present)]
Step 1: L-Glutamyl-tRNA(Glu) <=> (S)-4-Amino-5-oxopentanoate. Reaction R04109 (hemA), as in step 1 of module M00846.
Step 2: (S)-4-Amino-5-oxopentanoate <=> 5-Aminolevulinate. Reaction R02272 (hemL), as in step 2 of module M00846.
Step 3: 5-Aminolevulinate <=> Porphobilinogen. Reaction R00036 (hemB), as in step 3 of module M00846.
Step 4: Porphobilinogen <=> Hydroxymethylbilane. Reaction R00084 (hemC), as in step 4 of module M00846.
Step 5: Hydroxymethylbilane <=> Uroporphyrinogen III. Reaction R03165 (hemD), as in step 5 of module M00846.
Step 6: Uroporphyrinogen III <=> Coproporphyrinogen III. Reaction R03197 (hemE), as in step 7 of module M00121.
Step 7: Coproporphyrinogen III <=> Coproporphyrin III. Coproporphyrinogen III + 3 Oxygen <=> Coproporphyrin III + 3 Hydrogen peroxide (R04178, EC 1.3.3.15). Catalysed by protoporphyrinogen/coproporphyrinogen III oxidase: hemY.
Step 8: Coproporphyrin III <=> Fe-coproporphyrin III. Fe-coproporphyrin III + 2 H+ <=> Coproporphyrin III + Fe2+ (R11329, EC 4.99.1.9). Catalysed by protoporphyrin/coproporphyrin ferrochelatase: hemH.
Step 9: Fe-coproporphyrin III <=> Heme. Reaction R11522.

[Leucine degradation, leucine => acetoacetate + acetyl-CoA (module M00036, partly present)]
Step 1: L-Leucine <=> 4-Methyl-2-oxopentanoate. L-Leucine + 2-Oxoglutarate <=> 4-Methyl-2-oxopentanoate + L-Glutamate (R01090, EC 2.6.1.42). Catalysed by branched-chain amino acid aminotransferase: ilvE.
Step 2: 4-Methyl-2-oxopentanoate + Enzyme N6-(lipoyl)lysine => [Dihydrolipoyllysine-residue (2-methylpropanoyl)transferase] S-(3-methylbutanoyl)dihydrolipoyllysine. 4-Methyl-2-oxopentanoate + Thiamin diphosphate <=> 3-Methyl-1-hydroxybutyl-ThPP + CO2 (R07601, EC 1.2.4.4). Catalysed by 2-oxoisovalerate dehydrogenase E1 component subunit alpha: pdhA (MNVI_02160); 2-oxoisovalerate dehydrogenase E1 component subunit beta: bkdB (MNVI_02150). Then: 3-Methyl-1-hydroxybutyl-ThPP + Enzyme N6-(lipoyl)lysine <=> [Dihydrolipoyllysine-residue (2-methylpropanoyl)transferase] S-(3-methylbutanoyl)dihydrolipoyllysine + Thiamin diphosphate (R07602, EC 1.2.4.4). Catalysed by 2-oxoisovalerate dehydrogenase E1 component subunit alpha: pdhA; 2-oxoisovalerate dehydrogenase E1 component subunit beta: bkdB.
Step 3: [Dihydrolipoyllysine-residue (2-methylpropanoyl)transferase] S-(3-methylbutanoyl)dihydrolipoyllysine <=> 3-Methylbutanoyl-CoA + Enzyme N6-(dihydrolipoyl)lysine. Reaction R04097.
Step 4: Enzyme N6-(dihydrolipoyl)lysine <=> Enzyme N6-(lipoyl)lysine. Reaction R07618 (lpdC), as in step 6 of module M00009.
Step 5: From the product of step 3: 3-Methylbutanoyl-CoA <=> 3-Methylcrotonyl-CoA. 3-Methylbutanoyl-CoA + FAD <=> 3-Methylcrotonyl-CoA + FADH2 (R04095, EC 1.3.8.7). Catalysed by acyl-CoA dehydrogenase: fadE13, MNVI_09740, MNVI_14840.
Step 6: 3-Methylcrotonyl-CoA <=> 3-Methylglutaconyl-CoA. ATP + 3-Methylcrotonyl-CoA + HCO3- <=> ADP + Orthophosphate + 3-Methylglutaconyl-CoA (R04138, EC 6.4.1.4). Catalysed by 3-methylcrotonyl-CoA carboxylase beta subunit: MNVI_02210.
Step 7: 3-Methylglutaconyl-CoA <=> (S)-3-Hydroxy-3-methylglutaryl-CoA. Reaction R02085.
Step 8: (S)-3-Hydroxy-3-methylglutaryl-CoA <=> Acetoacetate. (S)-3-Hydroxy-3-methylglutaryl-CoA <=> Acetyl-CoA + Acetoacetate (R01360, EC 4.1.3.4). Catalysed by hydroxymethylglutaryl-CoA lyase: MNVI_29630.

[Menaquinone biosynthesis, chorismate (+ polyprenyl-PP) => menaquinol (module M00116, partly present)]
Step 1: Chorismate <=> Isochorismate (R01717, EC 5.4.4.2). Catalysed by isochorismate synthase: entC (MNVI_28660).
Step 2: Isochorismate <=> 2-Succinyl-5-enolpyruvyl-6-hydroxy-3-cyclohexene-1-carboxylate. Isochorismate + 2-Oxoglutarate <=> 2-Succinyl-5-enolpyruvyl-6-hydroxy-3-cyclohexene-1-carboxylate + CO2 (R08165, EC 2.2.1.9). Catalysed by 2-succinyl-5-enolpyruvyl-6-hydroxy-3-cyclohexene-1-carboxylate synthase: menD (MNVI_23670).
Step 3: 2-Succinyl-5-enolpyruvyl-6-hydroxy-3-cyclohexene-1-carboxylate <=> (1R,6R)-6-Hydroxy-2-succinylcyclohexa-2,4-diene-1-carboxylate. Reaction R08166.
Step 4: (1R,6R)-6-Hydroxy-2-succinylcyclohexa-2,4-diene-1-carboxylate <=> 2-Succinylbenzoate. 2-Succinylbenzoate + H2O <=> (1R,6R)-6-Hydroxy-2-succinylcyclohexa-2,4-diene-1-carboxylate (R04031, EC 4.2.1.113). Catalysed by o-succinylbenzoate synthase: menC (MNVI_23620).
Step 5: 2-Succinylbenzoate <=> 2-Succinylbenzoyl-CoA. ATP + 2-Succinylbenzoate + CoA <=> AMP + Diphosphate + 2-Succinylbenzoyl-CoA (R04030, EC 6.2.1.26). Catalysed by o-succinylbenzoate---CoA ligase: menE (MNVI_23510).
Step 6: 2-Succinylbenzoyl-CoA <=> 1,4-Dihydroxy-2-naphthoyl-CoA. 2-Succinylbenzoyl-CoA <=> 1,4-Dihydroxy-2-naphthoyl-CoA + H2O (R07263, EC 4.1.3.36). Catalysed by naphthoate synthase: menB (MNVI_23570).
Step 7: 1,4-Dihydroxy-2-naphthoyl-CoA <=> 1,4-Dihydroxy-2-naphthoate. 1,4-Dihydroxy-2-naphthoyl-CoA + H2O <=> 1,4-Dihydroxy-2-naphthoate + CoA (R07262, EC 3.1.2.28). Catalysed by 1,4-dihydroxy-2-naphthoyl-CoA hydrolase: MNVI_40910.
Step 8: 1,4-Dihydroxy-2-naphthoate + all-trans-Polyprenyl diphosphate <=> Demethylmenaquinol. Reaction R10757.
Step 9: Demethylmenaquinol <=> Menaquinol. Demethylmenaquinol + S-Adenosyl-L-methionine <=> Menaquinol + S-Adenosyl-L-homocysteine (R09736, EC 2.1.1.163). Catalysed by demethylmenaquinone methyltransferase / 2-methoxy-6-polyprenyl-1,4-benzoquinol methylase: menG (MNVI_23710).

[Shikimate pathway, phosphoenolpyruvate + erythrose-4P => chorismate (module M00022, partly present)]
Step 1: Phosphoenolpyruvate + D-Erythrose 4-phosphate <=> 2-Dehydro-3-deoxy-D-arabino-heptonate 7-phosphate. Phosphoenolpyruvate + D-Erythrose 4-phosphate + H2O <=> 2-Dehydro-3-deoxy-D-arabino-heptonate 7-phosphate + Orthophosphate (R01826, EC 2.5.1.54). Catalysed by 3-deoxy-7-phosphoheptulonate synthase: aroG (MNVI_44050).
Step 2: 2-Dehydro-3-deoxy-D-arabino-heptonate 7-phosphate <=> 3-Dehydroquinate. 2-Dehydro-3-deoxy-D-arabino-heptonate 7-phosphate <=> 3-Dehydroquinate + Orthophosphate (R03083, EC 4.2.3.4). Catalysed by 3-dehydroquinate synthase: aroB (MNVI_36680).
Step 3: 3-Dehydroquinate <=> 3-Dehydroshikimate. 3-Dehydroquinate <=> 3-Dehydroshikimate + H2O (R03084, EC 4.2.1.10). Catalysed by 3-dehydroquinate dehydratase II: aroQ (MNVI_36690).
Step 4: 3-Dehydroshikimate <=> Shikimate. Reaction R02413.
Step 5: Shikimate <=> Shikimate 3-phosphate. ATP + Shikimate <=> ADP + Shikimate 3-phosphate (R02412, EC 2.7.1.71). Catalysed by shikimate kinase: aroK_1 (MNVI_36670).
Step 6: Shikimate 3-phosphate <=> 5-O-(1-Carboxyvinyl)-3-phosphoshikimate. Phosphoenolpyruvate + Shikimate 3-phosphate <=> Orthophosphate + 5-O-(1-Carboxyvinyl)-3-phosphoshikimate (R03460, EC 2.5.1.19). Catalysed by 3-phosphoshikimate 1-carboxyvinyltransferase: aroA (MNVI_28540).
Step 7: 5-O-(1-Carboxyvinyl)-3-phosphoshikimate <=> Chorismate. 5-O-(1-Carboxyvinyl)-3-phosphoshikimate <=> Chorismate + Orthophosphate (R01714, EC 4.2.3.5). Catalysed by chorismate synthase: aroC (MNVI_36660).

[De novo pyrimidine biosynthesis, glutamine (+ PRPP) => UMP (module M00051, partly present)]
Step 1: L-Glutamine <=> Carbamoyl phosphate. 2 ATP + L-Glutamine + HCO3- + H2O <=> 2 ADP + Orthophosphate + L-Glutamate + Carbamoyl phosphate (R00575, EC 6.3.5.5). Catalysed by carbamoyl-phosphate synthase large subunit: carB (MNVI_36880); carbamoyl-phosphate synthase small subunit: carA (MNVI_36870).
Step 2: Carbamoyl phosphate <=> N-Carbamoyl-L-aspartate. Carbamoyl phosphate + L-Aspartate <=> Orthophosphate + N-Carbamoyl-L-aspartate (R01397, EC 2.1.3.2). Catalysed by aspartate carbamoyltransferase catalytic subunit: pyrB (MNVI_36830).
Step 3: N-Carbamoyl-L-aspartate <=> (S)-Dihydroorotate. (S)-Dihydroorotate + H2O <=> N-Carbamoyl-L-aspartate (R01993, EC 3.5.2.3). Catalysed by dihydroorotase: pyrC (MNVI_36840).
Step 4: (S)-Dihydroorotate <=> Orotate. (S)-Dihydroorotate + Quinone <=> Orotate + Hydroquinone (R01868, EC 1.3.5.2). Catalysed by dihydroorotate dehydrogenase: pyrD (MNVI_43680).
Step 5: Orotate + 5-Phospho-alpha-D-ribose 1-diphosphate <=> Orotidine 5'-phosphate. Orotidine 5'-phosphate + Diphosphate <=> Orotate + 5-Phospho-alpha-D-ribose 1-diphosphate (R01870, EC 2.4.2.10). Catalysed by orotate phosphoribosyltransferase: pyrE (MNVI_21360).
Step 6: Orotidine 5'-phosphate <=> UMP. Orotidine 5'-phosphate <=> UMP + CO2 (R00965, EC 4.1.1.23). Catalysed by orotidine-5'-phosphate decarboxylase: pyrF (MNVI_36890).

[F420 biosynthesis, archaea (module M00378, partly present)]
Step 1: 5-Amino-6-(1-D-ribitylamino)uracil <=> 5-Amino-5-(4-hydroxybenzyl)-6-(D-ribitylimino)-5,6-dihydrouracil. 5-Amino-6-(1-D-ribitylamino)uracil + L-Tyrosine + S-Adenosyl-L-methionine <=> 5-Amino-5-(4-hydroxybenzyl)-6-(D-ribitylimino)-5,6-dihydrouracil + Iminoglycine + L-Methionine + 5'-Deoxyadenosine (R12161, EC 2.5.1.147). Catalysed by FO synthase: fbiC (MNVI_05210).
Step 2: 5-Amino-5-(4-hydroxybenzyl)-6-(D-ribitylimino)-5,6-dihydrouracil <=> 7,8-Didemethyl-8-hydroxy-5-deazariboflavin. 5-Amino-5-(4-hydroxybenzyl)-6-(D-ribitylimino)-5,6-dihydrouracil + S-Adenosyl-L-methionine <=> 7,8-Didemethyl-8-hydroxy-5-deazariboflavin + Ammonia + L-Methionine + 5'-Deoxyadenosine (R12162, EC 4.3.1.32). Catalysed by FO synthase: fbiC.
Step 3: New starting compound: (2S)-2-Phospholactate <=> (2S)-Lactyl-2-diphospho-5'-guanosine. (2S)-2-Phospholactate + GTP <=> (2S)-Lactyl-2-diphospho-5'-guanosine + Diphosphate (R09397, EC 2.7.7.68). Catalysed by 2-phospho-L-lactate/phosphoenolpyruvate guanylyltransferase: cofC (MNVI_31490).
Step 4: (2S)-Lactyl-2-diphospho-5'-guanosine + 7,8-Didemethyl-8-hydroxy-5-deazariboflavin <=> Coenzyme F420-0. 7,8-Didemethyl-8-hydroxy-5-deazariboflavin + (2S)-Lactyl-2-diphospho-5'-guanosine <=> Coenzyme F420-0 + GMP (R09398, EC 2.7.8.28). Catalysed by LPPG:FO 2-phospho-L-lactate transferase: cofD (MNVI_28180).
Step 5: Coenzyme F420-0 <=> Coenzyme F420-1. Coenzyme F420-0 + GTP + L-Glutamate <=> Coenzyme F420-1 + GDP + Orthophosphate (R09399, EC 6.3.2.31). Catalysed by dehydro coenzyme F420 reductase / coenzyme F420-0:L-glutamate ligase / coenzyme F420-1:gamma-L-glutamate ligase: fbiB (MNVI_28170).
Step 6: Coenzyme F420-1 <=> Coenzyme F420. Coenzyme F420-1 + GTP + L-Glutamate <=> Coenzyme F420 + GDP + Orthophosphate (R09400, EC 6.3.2.34). Catalysed by dehydro coenzyme F420 reductase / coenzyme F420-0:L-glutamate ligase / coenzyme F420-1:gamma-L-glutamate ligase: fbiB.

[Thiamine biosynthesis, prokaryotes, AIR (+ DXP/glycine) => TMP/TPP (module M00895, partly present)]
Step 1: Sulfur-carrier protein <=> Adenylyl-[sulfur-carrier protein]. Reaction R07459.
Step 2: Adenylyl-[sulfur-carrier protein] <=> Thiocarboxy-[sulfur-carrier protein]. [Enzyme]-S-sulfanylcysteine + Adenylyl-[sulfur-carrier protein] + Reduced acceptor <=> AMP + Thiocarboxy-[sulfur-carrier protein] + [Enzyme]-cysteine + Acceptor (R07461, EC 2.8.1.4). Catalysed by tRNA uracil 4-sulfurtransferase: thiI (MNVI_29580).
Step 3: New starting compound: Glycine <=> Iminoglycine. Glycine + Oxygen <=> Iminoglycine + Hydrogen peroxide (R07463, EC 1.4.3.19). Catalysed by glycine oxidase: thiO (MNVI_21940).
Step 4: 1-Deoxy-D-xylulose 5-phosphate + Iminoglycine + Thiocarboxy-[sulfur-carrier protein] <=> 2-[(2R,5Z)-2-Carboxy-4-methylthiazol-5(2H)-ylidene]ethyl phosphate. 1-Deoxy-D-xylulose 5-phosphate + Iminoglycine + Thiocarboxy-[sulfur-carrier protein] <=> 2-[(2R,5Z)-2-Carboxy-4-methylthiazol-5(2H)-ylidene]ethyl phosphate + Sulfur-carrier protein + 2 H2O (R10247, EC 2.8.1.10). Catalysed by thiazole synthase: thiG (MNVI_21960).
Step 5: 2-[(2R,5Z)-2-Carboxy-4-methylthiazol-5(2H)-ylidene]ethyl phosphate <=> 2-(2-Carboxy-4-methylthiazol-5-yl)ethyl phosphate. Reaction R09977.
Step 6: New starting compound: Aminoimidazole ribotide <=> 4-Amino-2-methyl-5-(phosphooxymethyl)pyrimidine. Aminoimidazole ribotide + S-Adenosyl-L-methionine <=> 4-Amino-2-methyl-5-(phosphooxymethyl)pyrimidine + 5'-Deoxyadenosine + L-Methionine + Formate + CO (R03472, EC 4.1.99.17). Catalysed by phosphomethylpyrimidine synthase: thiC (MNVI_22150).
Step 7: 4-Amino-2-methyl-5-(phosphooxymethyl)pyrimidine <=> 4-Amino-5-hydroxymethyl-2-methylpyrimidine diphosphate. Reaction R04509.
Step 8: 4-Amino-5-hydroxymethyl-2-methylpyrimidine diphosphate + 2-(2-Carboxy-4-methylthiazol-5-yl)ethyl phosphate <=> Thiamin monophosphate. 4-Amino-5-hydroxymethyl-2-methylpyrimidine diphosphate + 2-(2-Carboxy-4-methylthiazol-5-yl)ethyl phosphate <=> Thiamin monophosphate + Diphosphate + CO2 (R10712, EC 2.5.1.3). Catalysed by thiamine-phosphate pyrophosphorylase: thiE (MNVI_21930).
